KBase model GCF_000444875.1: Peptidoglycan biosynthesis
Organism: Streptomyces collinus Tu 365
7 reactions and 7 genes.
The model file names no subsystems; reactions are grouped by the subsystem or pathway that their identifiers have in BiGG, VMH, KEGG or MetaCyc, so a group may be only a fragment of its pathway.

- H2O + Bactoprenyl diphosphate => Phosphate + 2 H+ + Undecaprenylphosphate in the cytosol. Undecaprenyl-diphosphate phosphohydrolase (EC 3.6.1.27), encoded by B446_RS21975 and B446_RS05060 and B446_RS06805.
- Undecaprenylphosphate + UDPMurAc(oyl-L-Ala-D-gamma-Glu-L-Lys-D-Ala-D-Ala) <=> UMP + MurAc(oyl-L-Ala-D-gamma-Glu-L-Lys-D-Ala-D-Ala)-diphospho- undecaprenol in the cytosol. UDPMurAc(oyl-L-Ala-D-gamma-Glu-L-Lys-D-Ala-D-Ala):undecaprenyl-phosphate phospho-N-acetylmuramoyl-pentapeptide-transferase (EC 2.7.8.13), encoded by B446_RS10895.
- Undecaprenylphosphate + UDP-N-acetylmuramoyl-L-alanyl-D-glutamyl-6-carboxy-L-lysyl-D-alanyl- D-alanine <=> UMP + Undecaprenyl-diphospho-N-acetylmuramoyl-L-alanyl-D-glutamyl-meso-2-6-diaminopimeloyl-D-alanyl-D-alanine in the cytosol. UDP-N-acetylmuramoyl-L-alanyl-gamma-D-glutamyl-meso-2,6-diaminopimeloyl-D-alanyl-D-alanine:undecaprenyl-phosphate phospho-N-acetylmuramoyl-pentapeptide-transferase (EC 2.7.8.13), encoded by B446_RS10895.
- UDP-N-acetylglucosamine + Undecaprenyl-diphospho-N-acetylmuramoyl-L-alanyl-D-glutamyl-meso-2-6-diaminopimeloyl-D-alanyl-D-alanine <=> UDP + Undecaprenyl-diphospho-N-acetylmuramoyl--N-acetylglucosamine-L-ala-D-glu-meso-2-6-diaminopimeloyl-D-ala-D-ala in the cytosol. UDP-N-acetyl-D-glucosamine:undecaprenyl-diphospho-N-acetylmuramoyl-L-alanyl-gamma-D-glutamyl-meso-2,6-diaminopimeloyl-D-alanyl-D-alanine 4-beta-N-acetylglucosaminlytransferase (EC 2.4.1.227), encoded by B446_RS10880.
- ATP + NH3 + Undecaprenyl-diphospho-N-acetylmuramoyl--N-acetylglucosamine-L-ala-D-glu-meso-2-6-diaminopimeloyl-D-ala-D-ala => ADP + Phosphate + H+ + Undecaprenyl-diphospho-N-acetylmuramoyl-(N-acetylglucosamine)-L-alanyl-D-glutaminyl-meso-2,6-diaminopimeloyl-D-alanyl-D-alanine in the cytosol. Undecaprenyl-diphospho-N-acetylmuramoyl-(N-acetylglucosamine)- (EC 6.3.1.2), encoded by B446_RS11730 and B446_RS11470.
- UDP-N-acetylglucosamine + MurAc(oyl-L-Ala-D-gamma-Glu-L-Lys-D-Ala-D-Ala)-diphospho- undecaprenol <=> UDP + Undecaprenyl-diphospho-N-acetylmuramoyl-(N-acetylglucosamine)-L-alanyl-gamma-D-glutamyl-L-lysyl-D-alanyl-D-alanine in the cytosol. UDP-N-acetyl-D-glucosamine:N-acetyl-alpha-D-muramyl(oyl-L-Ala-gamma-D-Glu-L-Lys-D-Ala-D-Ala)-diphosphoundecaprenol 4-beta-N-acetylglucosaminlytransferase (EC 2.4.1.227), encoded by B446_RS10880.
- ATP + NH3 + Undecaprenyl-diphospho-N-acetylmuramoyl-(N-acetylglucosamine)-L-alanyl-gamma-D-glutamyl-L-lysyl-D-alanyl-D-alanine => ADP + Phosphate + H+ + Undecaprenyl-diphospho-N-acetylmuramoyl-(N-acetylglucosamine)-L-alanyl-D-isoglutaminyl-L-lysyl-D-alanyl-D-alanine in the cytosol. Undecaprenyl-diphospho-N-acetylmuramoyl-(N-acetylglucosamine)-L-alanyl-gamma-D-glutamyl-L-lysyl-D-alanyl-D-alanine:ammonia ligase (ADP-forming) (EC 6.3.5.-), encoded by B446_RS11730 and B446_RS11470.

Genes: B446_RS10880, B446_RS10895, B446_RS11730, B446_RS11470, B446_RS21975, B446_RS05060, B446_RS06805